Pathway: Metabolic pathways - Sphingomonas cannabina (part 4 of 7)
KEGG pathway scab01100
Organism: Sphingomonas cannabina (Prokaryotes > Bacteria > Alphaproteobacteria > Sphingomonas)
Projected from a reference pathway through KEGG orthologs, so not all of it need apply to this organism.

[PreQ1 biosynthesis, GTP => 7-Aminomethyl-7-deazaguanine (module M00988, partly present)]
(8) 7-Cyano-7-carbaguanine <=> 7-Aminomethyl-7-carbaguanine. 7-Aminomethyl-7-carbaguanine + 2 NADP+ <=> 7-Cyano-7-carbaguanine + 2 NADPH + 2 H+ (R07605, EC 1.7.1.13). Catalysed by 7-cyano-7-deazaguanine reductase: queF (LZK98_20080).

[De novo pyrimidine biosynthesis, glutamine (+ PRPP) => UMP (module M00051, partly present)]
(1) L-Glutamine <=> Carbamoyl phosphate. 2 ATP + L-Glutamine + HCO3- + H2O <=> 2 ADP + Orthophosphate + L-Glutamate + Carbamoyl phosphate (R00575, EC 6.3.5.5). Catalysed by carbamoyl-phosphate synthase large subunit: carB (LZK98_12150); carbamoyl-phosphate synthase small subunit: carA (LZK98_12140).
(2) Carbamoyl phosphate <=> N-Carbamoyl-L-aspartate. Carbamoyl phosphate + L-Aspartate <=> Orthophosphate + N-Carbamoyl-L-aspartate (R01397, EC 2.1.3.2). Catalysed by aspartate carbamoyltransferase catalytic subunit: LZK98_13265.
(3) N-Carbamoyl-L-aspartate <=> (S)-Dihydroorotate. (S)-Dihydroorotate + H2O <=> N-Carbamoyl-L-aspartate (R01993, EC 3.5.2.3). Catalysed by dihydroorotase: pyrC (LZK98_02570), LZK98_13270.
(4) (S)-Dihydroorotate <=> Orotate. (S)-Dihydroorotate + Quinone <=> Orotate + Hydroquinone (R01868, EC 1.3.5.2). Catalysed by dihydroorotate dehydrogenase: LZK98_19310.
(5) Orotate + 5-Phospho-alpha-D-ribose 1-diphosphate <=> Orotidine 5'-phosphate. Orotidine 5'-phosphate + Diphosphate <=> Orotate + 5-Phospho-alpha-D-ribose 1-diphosphate (R01870, EC 2.4.2.10). Catalysed by orotate phosphoribosyltransferase: pyrE (LZK98_03745).
(6) Orotidine 5'-phosphate <=> UMP. Orotidine 5'-phosphate <=> UMP + CO2 (R00965, EC 4.1.1.23). Catalysed by orotidine-5'-phosphate decarboxylase: pyrF (LZK98_12815).

[Ubiquinone biosynthesis, prokaryotes, chorismate (+ polyprenyl-PP) => ubiquinol (module M00117, partly present)]
(1) Chorismate <=> 4-Hydroxybenzoate. Reaction R01302. No gene is listed for this step.
(2) 4-Hydroxybenzoate + all-trans-Polyprenyl diphosphate <=> 4-Hydroxy-3-polyprenylbenzoate. all-trans-Polyprenyl diphosphate + 4-Hydroxybenzoate <=> 4-Hydroxy-3-polyprenylbenzoate + Diphosphate (R05000, EC 2.5.1.39). Catalysed by 4-hydroxybenzoate polyprenyltransferase: ubiA (LZK98_05845).
(3) 4-Hydroxy-3-polyprenylbenzoate <=> 2-Polyprenylphenol. Reaction R04985. No gene is listed for this step.
(4) 2-Polyprenylphenol <=> 2-Polyprenyl-6-hydroxyphenol. Reaction R08768. No gene is listed for this step.
(5) 2-Polyprenyl-6-hydroxyphenol <=> 2-Polyprenyl-6-methoxyphenol. 2-Polyprenyl-6-hydroxyphenol + S-Adenosyl-L-methionine <=> 2-Polyprenyl-6-methoxyphenol + S-Adenosyl-L-homocysteine (R08769, EC 2.1.1.222). Catalysed by 2-polyprenyl-6-hydroxyphenyl methylase / 3-demethylubiquinone-9 3-methyltransferase: ubiG (LZK98_00525).
(6) 2-Polyprenyl-6-methoxyphenol <=> 2-Methoxy-6-all-trans-polyprenyl-1,4-benzoquinol. 2-Polyprenyl-6-methoxyphenol + Oxygen <=> 2-Methoxy-6-all-trans-polyprenyl-1,4-benzoquinol + H2O (R12658, EC 1.14.13.-). Catalysed by 2-octaprenyl-6-methoxyphenol hydroxylase: LZK98_02755.
(7) 2-Methoxy-6-all-trans-polyprenyl-1,4-benzoquinol <=> 5-Methoxy-2-methyl-3-(all-trans-polyprenyl)benzene-1,4-diol. S-Adenosyl-L-methionine + 2-Methoxy-6-all-trans-polyprenyl-1,4-benzoquinol <=> S-Adenosyl-L-homocysteine + 5-Methoxy-2-methyl-3-(all-trans-polyprenyl)benzene-1,4-diol (R09737, EC 2.1.1.201). Catalysed by demethylmenaquinone methyltransferase / 2-methoxy-6-polyprenyl-1,4-benzoquinol methylase: LZK98_15220.
(8) 5-Methoxy-2-methyl-3-(all-trans-polyprenyl)benzene-1,4-diol <=> 3-Demethylubiquinol. 5-Methoxy-2-methyl-3-(all-trans-polyprenyl)benzene-1,4-diol + Reduced acceptor + Oxygen <=> 3-Demethylubiquinol + Acceptor + H2O (R12067, EC 1.14.99.60). Catalysed by 3-demethoxyubiquinol 3-hydroxylase: LZK98_20305.
(9) 3-Demethylubiquinol <=> Ubiquinol. S-Adenosyl-L-methionine + 3-Demethylubiquinol <=> S-Adenosyl-L-homocysteine + Ubiquinol (R12657, EC 2.1.1.64). Catalysed by 2-polyprenyl-6-hydroxyphenyl methylase / 3-demethylubiquinone-9 3-methyltransferase: ubiG.

[Thiamine biosynthesis, prokaryotes, AIR (+ DXP/tyrosine) => TMP/TPP (module M00127, partly present)]
(1) Sulfur-carrier protein <=> Adenylyl-[sulfur-carrier protein]. Reaction R07459. No gene is listed for this step.
(2) Adenylyl-[sulfur-carrier protein] <=> Thiocarboxy-[sulfur-carrier protein]. Reaction R07461. No gene is listed for this step.
(3) New starting compound: L-Tyrosine <=> Iminoglycine. Reaction R10246. No gene is listed for this step.
(4) 1-Deoxy-D-xylulose 5-phosphate + Iminoglycine + Thiocarboxy-[sulfur-carrier protein] <=> 2-[(2R,5Z)-2-Carboxy-4-methylthiazol-5(2H)-ylidene]ethyl phosphate. 1-Deoxy-D-xylulose 5-phosphate + Iminoglycine + Thiocarboxy-[sulfur-carrier protein] <=> 2-[(2R,5Z)-2-Carboxy-4-methylthiazol-5(2H)-ylidene]ethyl phosphate + Sulfur-carrier protein + 2 H2O (R10247, EC 2.8.1.10). Catalysed by thiazole synthase: LZK98_07065.
(5) 2-[(2R,5Z)-2-Carboxy-4-methylthiazol-5(2H)-ylidene]ethyl phosphate <=> 2-(2-Carboxy-4-methylthiazol-5-yl)ethyl phosphate. Reaction R09977. No gene is listed for this step.
(6) New starting compound: Aminoimidazole ribotide <=> 4-Amino-2-methyl-5-(phosphooxymethyl)pyrimidine. Aminoimidazole ribotide + S-Adenosyl-L-methionine <=> 4-Amino-2-methyl-5-(phosphooxymethyl)pyrimidine + 5'-Deoxyadenosine + L-Methionine + Formate + CO (R03472, EC 4.1.99.17). Catalysed by phosphomethylpyrimidine synthase: thiC (LZK98_02605).
(7) 4-Amino-2-methyl-5-(phosphooxymethyl)pyrimidine <=> 4-Amino-5-hydroxymethyl-2-methylpyrimidine diphosphate. ATP + 4-Amino-2-methyl-5-(phosphooxymethyl)pyrimidine <=> ADP + 4-Amino-5-hydroxymethyl-2-methylpyrimidine diphosphate (R04509, EC 2.7.4.7). Catalysed by hydroxymethylpyrimidine/phosphomethylpyrimidine kinase: thiD (LZK98_02380).
(8) 4-Amino-5-hydroxymethyl-2-methylpyrimidine diphosphate + 2-(2-Carboxy-4-methylthiazol-5-yl)ethyl phosphate <=> Thiamin monophosphate. 4-Amino-5-hydroxymethyl-2-methylpyrimidine diphosphate + 2-(2-Carboxy-4-methylthiazol-5-yl)ethyl phosphate <=> Thiamin monophosphate + Diphosphate + CO2 (R10712, EC 2.5.1.3). Catalysed by thiamine-phosphate pyrophosphorylase: thiE (LZK98_12590).
(9) Thiamin monophosphate <=> Thiamin diphosphate. ATP + Thiamin monophosphate <=> ADP + Thiamin diphosphate (R00617, EC 2.7.4.16). Catalysed by thiamine-monophosphate kinase: thiL (LZK98_16560).

[Tyrosine degradation, tyrosine => homogentisate (module M00044, partly present)]
(1) L-Tyrosine <=> 3-(4-Hydroxyphenyl)pyruvate. L-Tyrosine + 2-Oxoglutarate <=> 3-(4-Hydroxyphenyl)pyruvate + L-Glutamate (R00734, EC 2.6.1.1, 2.6.1.9). Catalysed by aspartate aminotransferase: LZK98_01665; histidinol-phosphate aminotransferase: hisC.
(2) 3-(4-Hydroxyphenyl)pyruvate <=> Homogentisate. 3-(4-Hydroxyphenyl)pyruvate + Oxygen <=> Homogentisate + CO2 (R02521, EC 1.13.11.27). Catalysed by 4-hydroxyphenylpyruvate dioxygenase: hppD (LZK98_06880).
(3) Homogentisate <=> 4-Maleylacetoacetate. Homogentisate + Oxygen <=> 4-Maleylacetoacetate (R02519, EC 1.13.11.5). Catalysed by homogentisate 1,2-dioxygenase: hmgA (LZK98_06875).
(4) 4-Maleylacetoacetate <=> 4-Fumarylacetoacetate (R03181, EC 5.2.1.2). Catalysed by maleylacetoacetate isomerase: maiA (LZK98_09530).
(5) 4-Fumarylacetoacetate <=> Acetoacetate + Fumarate. Acetoacetate + Fumarate <=> 4-Fumarylacetoacetate + H2O (R01364, EC 3.7.1.2). Catalysed by fumarylacetoacetate (FAA) hydrolase: LZK98_03315.

[Pyridoxal phosphate biosynthesis, erythrose-4P => pyridoxal-P (module M00124, partly present)]
(1) D-Erythrose 4-phosphate <=> 4-Phospho-D-erythronate. Reaction R01825. No gene is listed for this step.
(2) 4-Phospho-D-erythronate <=> 2-Oxo-3-hydroxy-4-phosphobutanoate. Reaction R04210. No gene is listed for this step.
(3) 2-Oxo-3-hydroxy-4-phosphobutanoate <=> O-Phospho-4-hydroxy-L-threonine. O-Phospho-4-hydroxy-L-threonine + 2-Oxoglutarate <=> 2-Oxo-3-hydroxy-4-phosphobutanoate + L-Glutamate (R05085, EC 2.6.1.52). Catalysed by phosphoserine aminotransferase: LZK98_02055.
(4) O-Phospho-4-hydroxy-L-threonine <=> 2-Amino-3-oxo-4-phosphonooxybutyrate. O-Phospho-4-hydroxy-L-threonine + NAD+ <=> 2-Amino-3-oxo-4-phosphonooxybutyrate + NADH + H+ (R05681, EC 1.1.1.262). Catalysed by 4-hydroxythreonine-4-phosphate dehydrogenase: pdxA (LZK98_11155).
(5) 2-Amino-3-oxo-4-phosphonooxybutyrate <=> 3-Amino-2-oxopropyl phosphate. 2-Amino-3-oxo-4-phosphonooxybutyrate <=> 3-Amino-2-oxopropyl phosphate + CO2 (R07406, EC 1.1.1.262). Catalysed by 4-hydroxythreonine-4-phosphate dehydrogenase: pdxA.
(6) 3-Amino-2-oxopropyl phosphate <=> Pyridoxine phosphate. 3-Amino-2-oxopropyl phosphate + 1-Deoxy-D-xylulose 5-phosphate <=> Pyridoxine phosphate + Orthophosphate + 2 H2O (R05838, EC 2.6.99.2). Catalysed by pyridoxine 5-phosphate synthase: LZK98_03750.
(7) Pyridoxine phosphate <=> Pyridoxal phosphate. Pyridoxine phosphate + Oxygen <=> Hydrogen peroxide + Pyridoxal phosphate (R00278, EC 1.4.3.5). Catalysed by pyridoxamine 5'-phosphate oxidase: pdxH (LZK98_03370).

[NAD biosynthesis, tryptophan => quinolinate => NAD (module M00912, partly present)]
(1) L-Tryptophan <=> L-Formylkynurenine. L-Tryptophan + Oxygen <=> L-Formylkynurenine (R00678, EC 1.13.11.11). Catalysed by tryptophan 2,3-dioxygenase: LZK98_03855.
(2) L-Formylkynurenine <=> L-Kynurenine. Reaction R01959. No gene is listed for this step.
(3) L-Kynurenine <=> 3-Hydroxy-L-kynurenine. Reaction R01960. No gene is listed for this step.
(4) 3-Hydroxy-L-kynurenine <=> 3-Hydroxyanthranilate. 3-Hydroxy-L-kynurenine + H2O <=> 3-Hydroxyanthranilate + L-Alanine (R02668, EC 3.7.1.3). Catalysed by kynureninase: kynU (LZK98_03860).
(5) 3-Hydroxyanthranilate <=> 2-Amino-3-carboxymuconate semialdehyde. Reaction R02665. No gene is listed for this step.
(6) 2-Amino-3-carboxymuconate semialdehyde <=> Quinolinate. Quinolinate + H2O <=> 2-Amino-3-carboxymuconate semialdehyde (R04293). Non-enzymatic.
(7) Quinolinate <=> Nicotinate D-ribonucleotide. Reaction R03348 (nadC), as in step 3 of module M00115.
(8) Nicotinate D-ribonucleotide <=> Deamino-NAD+. Reaction R03005 (LZK98_20335), as in step 4 of module M00115.
(9) Deamino-NAD+ <=> NAD+. Reaction R00257 (LZK98_14300), as in step 5 of module M00115.

[Methylcitrate cycle (module M00982, partly present)]
(1) Oxaloacetate + Propanoyl-CoA <=> 2-Methylcitrate. Reaction R00931. No gene is listed for this step.
(2) 2-Methylcitrate <=> 2-Methyl-trans-aconitate. Reaction R11263. No gene is listed for this step.
(3) 2-Methyl-trans-aconitate <=> (Z)-But-2-ene-1,2,3-tricarboxylate. Reaction R11264. No gene is listed for this step.
(4) (Z)-But-2-ene-1,2,3-tricarboxylate <=> (2S,3R)-3-Hydroxybutane-1,2,3-tricarboxylate. (2S,3R)-3-Hydroxybutane-1,2,3-tricarboxylate <=> (Z)-But-2-ene-1,2,3-tricarboxylate + H2O (R04425, EC 4.2.1.99). Catalysed by aconitate hydratase A / 2-methylisocitrate dehydratase: acnA.
(5) (2S,3R)-3-Hydroxybutane-1,2,3-tricarboxylate <=> Succinate. (2S,3R)-3-Hydroxybutane-1,2,3-tricarboxylate <=> Pyruvate + Succinate (R00409, EC 4.1.3.30). Catalysed by isocitrate/methylisocitrate lyase: aceA.
(6) Succinate <=> Fumarate. Reaction R02164 (sdhA, LZK98_03020, sdhC, sdhD), as in step 8 of module M00009.
(7) Fumarate <=> (S)-Malate. Reaction R01082 (LZK98_19090, fumC), as in step 9 of module M00009.
(8) (S)-Malate <=> Oxaloacetate. Reaction R00342 (mdh), as in step 10 of module M00009.

[Assimilatory sulfate reduction, sulfate => H2S (module M00176, partly present)]
(1) Sulfate <=> Adenylyl sulfate. ATP + Sulfate <=> Diphosphate + Adenylyl sulfate (R00529, EC 2.7.7.4). Catalysed by bifunctional enzyme CysN/CysC: cysN (LZK98_08590); sulfate adenylyltransferase subunit 2: cysD (LZK98_08585).
(2) Adenylyl sulfate <=> 3'-Phosphoadenylyl sulfate. ATP + Adenylyl sulfate <=> ADP + 3'-Phosphoadenylyl sulfate (R00509, EC 2.7.1.25). Catalysed by bifunctional enzyme CysN/CysC: cysN.
(3) 3'-Phosphoadenylyl sulfate <=> Sulfite. Thioredoxin + 3'-Phosphoadenylyl sulfate <=> Thioredoxin disulfide + Sulfite + Adenosine 3',5'-bisphosphate (R02021, EC 1.8.4.8). Catalysed by phosphoadenosine phosphosulfate reductase: LZK98_14195.
(4) Sulfite <=> Hydrogen sulfide. Hydrogen sulfide + 3 NADP+ + 3 H2O <=> Sulfite + 3 NADPH + 3 H+ (R00858, EC 1.8.1.2). Catalysed by sulfite reductase (NADPH) hemoprotein beta-component: LZK98_14185.

[Galactonate degradation, De Ley-Doudoroff pathway, galactonate => glycerate-3P (module M00552, partly present)]
(1) D-Galactonate <=> 2-Dehydro-3-deoxy-D-galactonate. Reaction R03033. No gene is listed for this step.
(2) 2-Dehydro-3-deoxy-D-galactonate <=> 2-Dehydro-3-deoxy-6-phospho-D-galactonate. ATP + 2-Dehydro-3-deoxy-D-galactonate <=> ADP + 2-Dehydro-3-deoxy-6-phospho-D-galactonate (R03387, EC 2.7.1.58). Catalysed by 2-dehydro-3-deoxygalactonokinase: LZK98_03580.
(3) 2-Dehydro-3-deoxy-6-phospho-D-galactonate <=> D-Glyceraldehyde 3-phosphate. 2-Dehydro-3-deoxy-6-phospho-D-galactonate <=> Pyruvate + D-Glyceraldehyde 3-phosphate (R01064, EC 4.1.2.21). Catalysed by 2-dehydro-3-deoxyphosphogalactonate aldolase: LZK98_03585.
(4) D-Glyceraldehyde 3-phosphate <=> 3-Phospho-D-glyceroyl phosphate. Reaction R01061 (gap), as in step 5 of module M00003.
(5) 3-Phospho-D-glyceroyl phosphate <=> 3-Phospho-D-glycerate. Reaction R01512 (LZK98_12625), as in step 4 of module M00003.

[Galacturonate degradation, bacteria, galacturonate => pyruvate + glyceraldehyde-3P (module M00631, partly present)]
(1) D-Galacturonate <=> D-Tagaturonate (R01983, EC 5.3.1.12). Catalysed by glucuronate isomerase: uxaC.
(2) D-Tagaturonate <=> D-Altronate. Reaction R02555. No gene is listed for this step.
(3) D-Altronate <=> 2-Dehydro-3-deoxy-D-gluconate. D-Altronate <=> 2-Dehydro-3-deoxy-D-gluconate + H2O (R01540, EC 4.2.1.7). Catalysed by altronate hydrolase: LZK98_00675.
(4) 2-Dehydro-3-deoxy-D-gluconate <=> 2-Dehydro-3-deoxy-6-phospho-D-gluconate. Reaction R01541 (LZK98_16895), as in step 4 of module M00061.
(5) 2-Dehydro-3-deoxy-6-phospho-D-gluconate <=> Pyruvate + D-Glyceraldehyde 3-phosphate. Reaction R05605 (eda), as in step 5 of module M00061.

[Adenine ribonucleotide degradation, AMP => Urate (module M00958, partly present)]
(1) AMP <=> IMP. Reaction R00181. No gene is listed for this step.
(2) IMP <=> Inosine. Reaction R01126. No gene is listed for this step.
(3) From the substrate of step 1: AMP <=> Adenosine. Reaction R00183. No gene is listed for this step.
(4) Adenosine <=> Inosine. Adenosine + H2O <=> Inosine + Ammonia (R01560, EC 3.5.4.4). Catalysed by purine-nucleoside/S-methyl-5'-thioadenosine phosphorylase / adenosine deaminase: pgeF (LZK98_19490).
(5) Inosine <=> Hypoxanthine. Inosine + Orthophosphate <=> Hypoxanthine + alpha-D-Ribose 1-phosphate (R01863, EC 2.4.2.1). Catalysed by purine-nucleoside/S-methyl-5'-thioadenosine phosphorylase / adenosine deaminase: pgeF.
(6) Hypoxanthine <=> Xanthine. Hypoxanthine + NAD+ + H2O <=> Xanthine + NADH + H+ (R01768, EC 1.17.1.4). Catalysed by xanthine dehydrogenase YagR molybdenum-binding subunit: LZK98_07400; xanthine dehydrogenase YagS FAD-binding subunit: LZK98_07405; xanthine dehydrogenase YagT iron-sulfur-binding subunit: paoA (LZK98_07410).
(7) Xanthine <=> Urate. Xanthine + NAD+ + H2O <=> Urate + NADH + H+ (R02103, EC 1.17.1.4). Catalysed by xanthine dehydrogenase YagR molybdenum-binding subunit: LZK98_07400; xanthine dehydrogenase YagS FAD-binding subunit: LZK98_07405; xanthine dehydrogenase YagT iron-sulfur-binding subunit: paoA.

[UDP-ManNAc3NAcA biosynthesis, UDP-GlcNAc => UDP-ManNAc3NAcA (module M01035, partly present)]
(1) UDP-N-acetyl-alpha-D-glucosamine <=> UDP-N-acetyl-2-amino-2-deoxy-D-glucuronate. UDP-N-acetyl-alpha-D-glucosamine + 2 NAD+ + H2O <=> UDP-N-acetyl-2-amino-2-deoxy-D-glucuronate + 2 NADH + 2 H+ (R00421, EC 1.1.1.136). Catalysed by UDP-N-acetyl-D-glucosamine dehydrogenase: LZK98_15420.
(2) UDP-N-acetyl-2-amino-2-deoxy-D-glucuronate <=> UDP-2-acetamido-2-deoxy-alpha-D-ribo-hex-3-uluronate. UDP-N-acetyl-2-amino-2-deoxy-D-glucuronate + NAD+ <=> UDP-2-acetamido-2-deoxy-alpha-D-ribo-hex-3-uluronate + NADH + H+ (R10140, EC 1.1.1.335). Catalysed by UDP-N-acetyl-2-amino-2-deoxyglucuronate dehydrogenase: LZK98_15415.
(3) UDP-2-acetamido-2-deoxy-alpha-D-ribo-hex-3-uluronate <=> UDP-2-acetamido-3-amino-2,3-dideoxy-alpha-D-glucuronate. UDP-2-acetamido-2-deoxy-alpha-D-ribo-hex-3-uluronate + L-Glutamate <=> UDP-2-acetamido-3-amino-2,3-dideoxy-alpha-D-glucuronate + 2-Oxoglutarate (R10141, EC 2.6.1.98). Catalysed by UDP-2-acetamido-2-deoxy-ribo-hexuluronate aminotransferase: LZK98_15405.
(4) UDP-2-acetamido-3-amino-2,3-dideoxy-alpha-D-glucuronate <=> UDP-2,3-diacetamido-2,3-dideoxy-alpha-D-glucuronate. Acetyl-CoA + UDP-2-acetamido-3-amino-2,3-dideoxy-alpha-D-glucuronate <=> CoA + UDP-2,3-diacetamido-2,3-dideoxy-alpha-D-glucuronate (R10100, EC 2.3.1.201). Catalysed by UDP-2-acetamido-3-amino-2,3-dideoxy-glucuronate N-acetyltransferase: LZK98_15410.
(5) UDP-2,3-diacetamido-2,3-dideoxy-alpha-D-glucuronate <=> UDP-2,3-diacetamido-2,3-dideoxy-alpha-D-mannuronate. Reaction R09600. No gene is listed for this step.

[Phenylalanine biosynthesis, chorismate => phenylpyruvate => phenylalanine (module M00024, partly present)]
(1) Chorismate <=> Prephenate (R01715, EC 5.4.99.5). Catalysed by chorismate mutase: LZK98_02115.
(2) Prephenate <=> Phenylpyruvate. Prephenate <=> Phenylpyruvate + H2O + CO2 (R01373, EC 4.2.1.51). Catalysed by prephenate dehydratase: LZK98_02075.
(3) Phenylpyruvate <=> L-Phenylalanine. L-Phenylalanine + 2-Oxoglutarate <=> Phenylpyruvate + L-Glutamate (R00694, EC 2.6.1.1, 2.6.1.9). Catalysed by aspartate aminotransferase: LZK98_01665; histidinol-phosphate aminotransferase: hisC.

[GABA (gamma-Aminobutyrate) shunt (module M00027, partly present)]
(1) L-Glutamate <=> 4-Aminobutanoate. Reaction R00261. No gene is listed for this step.
(2) 4-Aminobutanoate <=> Succinate semialdehyde. 4-Aminobutanoate + 2-Oxoglutarate <=> Succinate semialdehyde + L-Glutamate (R01648, EC 2.6.1.19). Catalysed by 4-aminobutyrate aminotransferase: gabT (LZK98_01570).
(3) Succinate semialdehyde <=> Succinate. Succinate semialdehyde + NAD+ + H2O <=> Succinate + NADH + H+ (R00713, EC 1.2.1.16). Catalysed by succinate-semialdehyde dehydrogenase / glutarate-semialdehyde dehydrogenase: LZK98_01565, LZK98_13925, LZK98_15940. Alternatively: Succinate semialdehyde + NADP+ + H2O <=> Succinate + NADPH + H+ (R00714, EC 1.2.1.16, 1.2.1.79). Catalysed by succinate-semialdehyde dehydrogenase / glutarate-semialdehyde dehydrogenase: LZK98_01565, LZK98_13925, LZK98_15940.

[C1-unit interconversion, prokaryotes (module M00140, partly present)]
(1) Tetrahydrofolate <=> 5,10-Methylenetetrahydrofolate. 5,10-Methylenetetrahydrofolate + Glycine + H2O <=> Tetrahydrofolate + L-Serine (R00945, EC 2.1.2.1). Catalysed by glycine hydroxymethyltransferase: LZK98_04290.
(2) 5,10-Methylenetetrahydrofolate <=> 5,10-Methenyltetrahydrofolate. 5,10-Methylenetetrahydrofolate + NADP+ <=> 5,10-Methenyltetrahydrofolate + NADPH (R01220, EC 1.5.1.5). Catalysed by methylenetetrahydrofolate dehydrogenase (NADP+) / methenyltetrahydrofolate cyclohydrolase: folD (LZK98_04045).
(3) 5,10-Methenyltetrahydrofolate <=> 10-Formyltetrahydrofolate. 5,10-Methenyltetrahydrofolate + H2O <=> 10-Formyltetrahydrofolate + H+ (R01655, EC 3.5.4.9). Catalysed by methylenetetrahydrofolate dehydrogenase (NADP+) / methenyltetrahydrofolate cyclohydrolase: folD.
(4) 10-Formyltetrahydrofolate <=> Tetrahydrofolate. Reaction R00943. No gene is listed for this step.

[Pantothenate biosynthesis, valine/L-aspartate => pantothenate (module M00119, partly present)]
(1) L-Valine <=> 3-Methyl-2-oxobutanoic acid. Reaction R01214 (LZK98_17025), as in step 5 of module M00019.
(2) 3-Methyl-2-oxobutanoic acid <=> 2-Dehydropantoate. 5,10-Methylenetetrahydrofolate + 3-Methyl-2-oxobutanoic acid + H2O <=> Tetrahydrofolate + 2-Dehydropantoate (R01226, EC 2.1.2.11). Catalysed by 3-methyl-2-oxobutanoate hydroxymethyltransferase: panB (LZK98_16835).
(3) 2-Dehydropantoate <=> (R)-Pantoate. Reaction R02472. No gene is listed for this step.
(4) New starting compound: L-Aspartate <=> beta-Alanine. Reaction R00489. No gene is listed for this step.
(5) (R)-Pantoate + beta-Alanine <=> Pantothenate. ATP + (R)-Pantoate + beta-Alanine <=> AMP + Diphosphate + Pantothenate (R02473, EC 6.3.2.1). Catalysed by pantoate--beta-alanine ligase: panC (LZK98_04110).

[Isoleucine biosynthesis, pyruvate => 2-oxobutanoate (module M00535, partly present)]
(1) Pyruvate <=> (R)-2-Methylmalate. Reaction R07399. No gene is listed for this step.
(2) (R)-2-Methylmalate <=> 2-Methylmaleate. (R)-2-Methylmalate <=> 2-Methylmaleate + H2O (R03896, EC 4.2.1.35). Catalysed by 3-isopropylmalate/(R)-2-methylmalate dehydratase large subunit: leuC; 3-isopropylmalate/(R)-2-methylmalate dehydratase small subunit: leuD.
(3) 2-Methylmaleate <=> D-erythro-3-Methylmalate. 2-Methylmaleate + H2O <=> D-erythro-3-Methylmalate (R03898, EC 4.2.1.35). Catalysed by 3-isopropylmalate/(R)-2-methylmalate dehydratase large subunit: leuC; 3-isopropylmalate/(R)-2-methylmalate dehydratase small subunit: leuD.
(4) D-erythro-3-Methylmalate <=> 2-Oxobutanoate. 2-Oxobutanoate + CO2 + NADH + H+ <=> D-erythro-3-Methylmalate + NAD+ (R00994, EC 1.1.1.85). Catalysed by 3-isopropylmalate dehydrogenase: leuB.

[dTDP-L-Rha biosynthesis, Glc-1P => dTDP-L-Rha (module M00793, partly present)]
(1) D-Glucose 1-phosphate <=> dTDP-glucose. dTTP + D-Glucose 1-phosphate <=> Diphosphate + dTDP-glucose (R02328, EC 2.7.7.24). Catalysed by glucose-1-phosphate thymidylyltransferase: rfbA (LZK98_15270).
(2) dTDP-glucose <=> dTDP-4-oxo-6-deoxy-D-glucose. dTDP-glucose <=> dTDP-4-oxo-6-deoxy-D-glucose + H2O (R06513, EC 4.2.1.46). Catalysed by dTDP-glucose 4,6-dehydratase: rfbB (LZK98_15265).
(3) dTDP-4-oxo-6-deoxy-D-glucose <=> dTDP-4-dehydro-beta-L-rhamnose (R06514, EC 5.1.3.13). Catalysed by dTDP-4-dehydrorhamnose 3,5-epimerase: LZK98_13055.
(4) dTDP-4-dehydro-beta-L-rhamnose <=> dTDP-L-rhamnose. Reaction R02777. No gene is listed for this step.

[Arginine succinyltransferase pathway, arginine => glutamate (module M00879, partly present)]
(1) L-Arginine <=> N2-Succinyl-L-arginine. Succinyl-CoA + L-Arginine <=> CoA + N2-Succinyl-L-arginine (R00832, EC 2.3.1.109). Catalysed by arginine N-succinyltransferase: LZK98_10070.
(2) N2-Succinyl-L-arginine <=> N2-Succinyl-L-ornithine. N2-Succinyl-L-arginine + 2 H2O <=> N2-Succinyl-L-ornithine + CO2 + 2 Ammonia (R04189, EC 3.5.3.23). Catalysed by succinylarginine dihydrolase: LZK98_10065.
(3) N2-Succinyl-L-ornithine <=> N-Succinyl-L-glutamate 5-semialdehyde. Reaction R04217. No gene is listed for this step.
(4) N-Succinyl-L-glutamate 5-semialdehyde <=> N-Succinyl-L-glutamate. N-Succinyl-L-glutamate 5-semialdehyde + NAD+ + H2O <=> N-Succinyl-L-glutamate + NADH + H+ (R05049, EC 1.2.1.71). Catalysed by succinylglutamic semialdehyde dehydrogenase: astD (LZK98_14170).
(5) N-Succinyl-L-glutamate <=> L-Glutamate. Reaction R00411. No gene is listed for this step.

[Hydroxyproline degradation, trans-4-hydroxy-L-proline => 2-oxoglutarate (module M00948, partly present)]
(1) Hydroxyproline <=> cis-4-Hydroxy-D-proline (R03296, EC 5.1.1.8). Catalysed by 4-hydroxyproline epimerase: LZK98_16600.
(2) cis-4-Hydroxy-D-proline <=> 1-Pyrroline-4-hydroxy-2-carboxylate. Reaction R11428. No gene is listed for this step.
(3) 1-Pyrroline-4-hydroxy-2-carboxylate <=> 2,5-Dioxopentanoate. 1-Pyrroline-4-hydroxy-2-carboxylate + H2O <=> 2,5-Dioxopentanoate + Ammonia (R02280, EC 3.5.4.22). Catalysed by 1-pyrroline-4-hydroxy-2-carboxylate deaminase: LZK98_16605.
(4) 2,5-Dioxopentanoate <=> 2-Oxoglutarate. 2,5-Dioxopentanoate + NADP+ + H2O <=> 2-Oxoglutarate + NADPH + H+ (R00264, EC 1.2.1.26, 1.2.1.3). Catalysed by aldehyde dehydrogenase (NAD+): LZK98_07900; 2,5-dioxopentanoate dehydrogenase: LZK98_03630.

[Thiamine salvage pathway, HMP/HET => TMP (module M00899, partly present)]
(1) 5-(2-Hydroxyethyl)-4-methylthiazole <=> 4-Methyl-5-(2-phosphooxyethyl)thiazole. Reaction R04448. No gene is listed for this step.
(2) New starting compound: 4-Amino-5-hydroxymethyl-2-methylpyrimidine <=> 4-Amino-2-methyl-5-(phosphooxymethyl)pyrimidine. ATP + 4-Amino-5-hydroxymethyl-2-methylpyrimidine <=> ADP + 4-Amino-2-methyl-5-(phosphooxymethyl)pyrimidine (R03471, EC 2.7.1.49). Catalysed by hydroxymethylpyrimidine/phosphomethylpyrimidine kinase: thiD.
(3) 4-Amino-2-methyl-5-(phosphooxymethyl)pyrimidine <=> 4-Amino-5-hydroxymethyl-2-methylpyrimidine diphosphate. Reaction R04509 (thiD), as in step 7 of module M00127.
(4) 4-Amino-5-hydroxymethyl-2-methylpyrimidine diphosphate + 4-Methyl-5-(2-phosphooxyethyl)thiazole <=> Thiamin monophosphate. 4-Amino-5-hydroxymethyl-2-methylpyrimidine diphosphate + 4-Methyl-5-(2-phosphooxyethyl)thiazole <=> Diphosphate + Thiamin monophosphate (R03223, EC 2.5.1.3). Catalysed by thiamine-phosphate pyrophosphorylase: thiE.

[C10-C20 isoprenoid biosynthesis, bacteria (module M00364, partly present)]
(1) Dimethylallyl diphosphate + Isopentenyl diphosphate <=> Geranyl diphosphate. Dimethylallyl diphosphate + Isopentenyl diphosphate <=> Diphosphate + Geranyl diphosphate (R01658, EC 2.5.1.1). Catalysed by farnesyl diphosphate synthase: LZK98_16815.
(2) Geranyl diphosphate + Isopentenyl diphosphate <=> trans,trans-Farnesyl diphosphate. Geranyl diphosphate + Isopentenyl diphosphate <=> Diphosphate + trans,trans-Farnesyl diphosphate (R02003, EC 2.5.1.10). Catalysed by farnesyl diphosphate synthase: LZK98_16815.
(3) trans,trans-Farnesyl diphosphate + Isopentenyl diphosphate <=> Geranylgeranyl diphosphate. Reaction R02061. No gene is listed for this step.

[Methionine degradation (module M00035, partly present)]
(1) L-Methionine <=> S-Adenosyl-L-methionine. Orthophosphate + Diphosphate + S-Adenosyl-L-methionine <=> ATP + L-Methionine + H2O (R00177, EC 2.5.1.6). Catalysed by S-adenosylmethionine synthetase: metK (LZK98_02270).
(2) S-Adenosyl-L-methionine <=> S-Adenosyl-L-homocysteine. Reaction R04858. No gene is listed for this step.
(3) S-Adenosyl-L-homocysteine <=> L-Homocysteine. S-Adenosyl-L-homocysteine + H2O <=> Adenosine + L-Homocysteine (R00192, EC 3.13.2.1). Catalysed by adenosylhomocysteinase: ahcY (LZK98_14480).
(4) L-Serine + L-Homocysteine <=> L-Cystathionine. Reaction R01290. No gene is listed for this step.

[GABA biosynthesis, eukaryotes, putrescine => GABA (module M00135, partly present)]
(1) Putrescine <=> N-Acetylputrescine. Reaction R01156. No gene is listed for this step.
(2) N-Acetylputrescine <=> N4-Acetylaminobutanal. N-Acetylputrescine + H2O + Oxygen <=> N4-Acetylaminobutanal + Ammonia + Hydrogen peroxide (R04025, EC 1.4.3.4). Catalysed by monoamine oxidase: LZK98_13620.
(3) N4-Acetylaminobutanal <=> 4-Acetamidobutanoate. N4-Acetylaminobutanal + NAD+ + H2O <=> 4-Acetamidobutanoate + NADH + H+ (R05050, EC 1.2.1.3). Catalysed by aldehyde dehydrogenase (NAD+): LZK98_07900.
(4) 4-Acetamidobutanoate <=> 4-Aminobutanoate. Reaction R01987. No gene is listed for this step.

[Proline biosynthesis, glutamate => proline (module M00015, partly present)]
(1) L-Glutamate <=> L-Glutamyl 5-phosphate. ATP + L-Glutamate <=> ADP + L-Glutamyl 5-phosphate (R00239, EC 2.7.2.11). Catalysed by glutamate 5-kinase: proB (LZK98_08870).
(2) L-Glutamyl 5-phosphate <=> L-Glutamate 5-semialdehyde. L-Glutamate 5-semialdehyde + Orthophosphate + NADP+ <=> L-Glutamyl 5-phosphate + NADPH + H+ (R03313, EC 1.2.1.41). Catalysed by glutamate-5-semialdehyde dehydrogenase: LZK98_20355.
(3) L-Glutamate 5-semialdehyde <=> (S)-1-Pyrroline-5-carboxylate. L-Glutamate 5-semialdehyde <=> (S)-1-Pyrroline-5-carboxylate + H2O (R03314). Non-enzymatic.
(4) (S)-1-Pyrroline-5-carboxylate <=> L-Proline. Reaction R01251. No gene is listed for this step.

[Galactose degradation, Leloir pathway, galactose => alpha-D-glucose-1P (module M00632, partly present)]
(1) D-Galactose <=> alpha-D-Galactose (R10619, EC 5.1.3.3). Catalysed by aldose 1-epimerase: LZK98_03565, LZK98_09690.
(2) alpha-D-Galactose <=> alpha-D-Galactose 1-phosphate. Reaction R01092. No gene is listed for this step.
(3) alpha-D-Galactose 1-phosphate + UDP-glucose <=> UDP-alpha-D-galactose + D-Glucose 1-phosphate. Reaction R00955. No gene is listed for this step.
(4) UDP-alpha-D-galactose <=> UDP-glucose. UDP-glucose <=> UDP-alpha-D-galactose (R00291, EC 5.1.3.2). Catalysed by UDP-glucose 4-epimerase: galE (LZK98_05585), LZK98_06460.

[UDP-MurNAc biosynthesis, anhMurNAc => UDP-MurNAc (module M00996, partly present)]
(1) 1,6-Anhydro-N-acetyl-beta-muramate <=> N-Acetylmuramic acid 6-phosphate. Reaction R12755. No gene is listed for this step.
(2) N-Acetylmuramic acid 6-phosphate <=> N-Acetylmuramate. Reaction R11785. No gene is listed for this step.
(3) N-Acetylmuramate <=> N-Acetylmuramic acid alpha-1-phosphate. N-Acetylmuramate + ATP <=> N-Acetylmuramic acid alpha-1-phosphate + ADP (R11024, EC 2.7.1.221). Catalysed by N-acetylmuramate 1-kinase: LZK98_14460.
(4) N-Acetylmuramic acid alpha-1-phosphate <=> UDP-N-acetylmuramate. N-Acetylmuramic acid alpha-1-phosphate + UTP <=> UDP-N-acetylmuramate + Diphosphate (R11025, EC 2.7.7.99). Catalysed by N-acetyl-alpha-D-muramate 1-phosphate uridylyltransferase: LZK98_14455.

[Further reactions]
- 3-Oxopropanoate <=> 3-Hydroxypropanoate. 3-Hydroxypropanoate + NADP+ <=> 3-Oxopropanoate + NADPH + H+ (R09289, EC 1.1.1.-). Catalysed by 3-hydroxypropanoate dehydrogenase: LZK98_02675.
- 3-Hydroxypropionyl-CoA <=> Propenoyl-CoA. 3-Hydroxypropionyl-CoA <=> Propenoyl-CoA + H2O (R03045, EC 4.2.1.17). Catalysed by enoyl-CoA hydratase: LZK98_18360.
- 2-Hydroxymuconate <=> gamma-Oxalocrotonate (R03966, EC 5.3.2.6). Catalysed by 4-oxalocrotonate tautomerase: LZK98_02200.
- 2-Hydroxy-2,4-pentadienoate <=> 4-Hydroxy-2-oxopentanoate. 2-Hydroxy-2,4-pentadienoate + H2O <=> 4-Hydroxy-2-oxopentanoate (R02601, EC 4.2.1.80). Catalysed by 2-keto-4-pentenoate hydratase: LZK98_16925.
- 2-Hydroxy-5-methyl-cis,cis-muconate <=> 2-Oxo-5-methyl-cis-muconate (R05389, EC 5.3.2.6). Catalysed by 4-oxalocrotonate tautomerase: LZK98_02200.
- Acetoacetyl-CoA <=> (R)-3-Hydroxybutanoyl-CoA. (R)-3-Hydroxybutanoyl-CoA + NADP+ <=> Acetoacetyl-CoA + NADPH + H+ (R01977, EC 1.1.1.36). Catalysed by acetoacetyl-CoA reductase: phbB (LZK98_19460).
- (2S)-Ethylmalonyl-CoA <=> (2R)-Ethylmalonyl-CoA (R09979, EC 5.1.99.1). Catalysed by methylmalonyl-CoA/ethylmalonyl-CoA epimerase: mce.
- 2-Oxoglutarate <=> L-Glutamate. L-Glutamate + NADP+ + H2O <=> 2-Oxoglutarate + Ammonia + NADPH + H+ (R00248, EC 1.4.1.13). Catalysed by glutamate synthase (NADPH) large chain: gltB (LZK98_00620); glutamate synthase (NADPH) small chain: LZK98_00610.
- 5'-Methylthioadenosine <=> S-Methyl-5-thio-D-ribose 1-phosphate. 5'-Methylthioadenosine + Orthophosphate <=> Adenine + S-Methyl-5-thio-D-ribose 1-phosphate (R01402, EC 2.4.2.28). Catalysed by 5'-methylthioadenosine phosphorylase: LZK98_05355; purine-nucleoside/S-methyl-5'-thioadenosine phosphorylase / adenosine deaminase: pgeF.
- S-Methyl-5-thio-D-ribose 1-phosphate <=> S-Methyl-5-thio-D-ribulose 1-phosphate (R04420, EC 5.3.1.23). Catalysed by methylthioribose-1-phosphate isomerase: mtnA (LZK98_09575).
- S-Methyl-5-thio-D-ribulose 1-phosphate <=> 2,3-Diketo-5-methylthiopentyl-1-phosphate. S-Methyl-5-thio-D-ribulose 1-phosphate <=> 2,3-Diketo-5-methylthiopentyl-1-phosphate + H2O (R07392, EC 4.2.1.109). Catalysed by methylthioribulose-1-phosphate dehydratase: mtnB (LZK98_09590).
- 2,3-Diketo-5-methylthiopentyl-1-phosphate <=> 1,2-Dihydroxy-5-(methylthio)pent-1-en-3-one. 2,3-Diketo-5-methylthiopentyl-1-phosphate + H2O <=> 1,2-Dihydroxy-5-(methylthio)pent-1-en-3-one + Orthophosphate (R07395, EC 3.1.3.77). Catalysed by enolase-phosphatase E1: mtnC (LZK98_09580).
- 1,2-Dihydroxy-5-(methylthio)pent-1-en-3-one <=> 4-Methylthio-2-oxobutanoic acid. 1,2-Dihydroxy-5-(methylthio)pent-1-en-3-one + Oxygen <=> 4-Methylthio-2-oxobutanoic acid + Formate (R07364, EC 1.13.11.54). Catalysed by 1,2-dihydroxy-3-keto-5-methylthiopentene dioxygenase: LZK98_09585.
- Uroporphyrinogen III <=> Precorrin 2. 2 S-Adenosyl-L-methionine + Uroporphyrinogen III <=> 2 S-Adenosyl-L-homocysteine + Precorrin 2 (R03194, EC 2.1.1.107). Catalysed by uroporphyrin-III C-methyltransferase: cobA (LZK98_03915), cobA (LZK98_14175).
